Pathway: Fatty acid metabolism - Streptococcus pneumoniae TIGR4 (virulent serotype 4)
KEGG pathway spn01212
Organism: Streptococcus pneumoniae TIGR4 (virulent serotype 4) (Prokaryotes > Bacteria > Bacilli > Streptococcus)
Derived from the reference map by orthology, which does not show that the pathway is active here.
Class: Pathway map

## Fatty acid biosynthesis, elongation (module M00083, complete in this genome)
(1) Acetyl-[acyl-carrier protein] + Malonyl-[acyl-carrier protein] => Acetoacetyl-[acp]. Acetyl-[acyl-carrier protein] + Malonyl-[acyl-carrier protein] <=> Acetoacetyl-[acp] + CO2 + Acyl-carrier protein (R04355, EC 2.3.1.179). Catalysed by 3-oxoacyl-[acyl-carrier-protein] synthase II: fabF (SP_0422).
(2) Acetoacetyl-[acp] => (3R)-3-Hydroxybutanoyl-[acyl-carrier protein]. (3R)-3-Hydroxybutanoyl-[acyl-carrier protein] + NADP+ <=> Acetoacetyl-[acp] + NADPH + H+ (R04533, EC 1.1.1.100). Catalysed by 3-oxoacyl-[acyl-carrier protein] reductase: fabG (SP_0421), SP_0793.
(3) (3R)-3-Hydroxybutanoyl-[acyl-carrier protein] => But-2-enoyl-[acyl-carrier protein]. (3R)-3-Hydroxybutanoyl-[acyl-carrier protein] <=> But-2-enoyl-[acyl-carrier protein] + H2O (R04428, EC 4.2.1.59). Catalysed by 3-hydroxyacyl-[acyl-carrier-protein] dehydratase: fabZ (SP_0424).
(4) But-2-enoyl-[acyl-carrier protein] => Butyryl-[acp]. Butyryl-[acp] + NAD+ <=> But-2-enoyl-[acyl-carrier protein] + NADH + H+ (R04429, EC 1.3.1.9). Catalysed by enoyl-[acyl-carrier protein] reductase II: fabK (SP_0419).
(5) Butyryl-[acp] + Malonyl-[acyl-carrier protein] => 3-Oxohexanoyl-[acp]. Butyryl-[acp] + Malonyl-[acyl-carrier protein] <=> 3-Oxohexanoyl-[acp] + CO2 + Acyl-carrier protein (R04952, EC 2.3.1.179). Catalysed by 3-oxoacyl-[acyl-carrier-protein] synthase II: fabF.
(6) 3-Oxohexanoyl-[acp] => (3R)-3-Hydroxyhexanoyl-[acyl-carrier protein]. (3R)-3-Hydroxyhexanoyl-[acyl-carrier protein] + NADP+ <=> 3-Oxohexanoyl-[acp] + NADPH + H+ (R04953, EC 1.1.1.100). Catalysed by 3-oxoacyl-[acyl-carrier protein] reductase: fabG, SP_0793.
(7) (3R)-3-Hydroxyhexanoyl-[acyl-carrier protein] => trans-Hex-2-enoyl-[acp]. (3R)-3-Hydroxyhexanoyl-[acyl-carrier protein] <=> trans-Hex-2-enoyl-[acp] + H2O (R04954, EC 4.2.1.59). Catalysed by 3-hydroxyacyl-[acyl-carrier-protein] dehydratase: fabZ.
(8) trans-Hex-2-enoyl-[acp] => Hexanoyl-[acp]. Hexanoyl-[acp] + NAD+ <=> trans-Hex-2-enoyl-[acp] + NADH + H+ (R04955, EC 1.3.1.9). Catalysed by enoyl-[acyl-carrier protein] reductase II: fabK.
(9) Hexanoyl-[acp] + Malonyl-[acyl-carrier protein] => 3-Oxooctanoyl-[acp]. Hexanoyl-[acp] + Malonyl-[acyl-carrier protein] <=> 3-Oxooctanoyl-[acp] + CO2 + Acyl-carrier protein (R04957, EC 2.3.1.179). Catalysed by 3-oxoacyl-[acyl-carrier-protein] synthase II: fabF.
(10) 3-Oxooctanoyl-[acp] => (3R)-3-Hydroxyoctanoyl-[acyl-carrier protein]. (3R)-3-Hydroxyoctanoyl-[acyl-carrier protein] + NADP+ <=> 3-Oxooctanoyl-[acp] + NADPH + H+ (R04536, EC 1.1.1.100). Catalysed by 3-oxoacyl-[acyl-carrier protein] reductase: fabG, SP_0793.
(11) (3R)-3-Hydroxyoctanoyl-[acyl-carrier protein] => trans-Oct-2-enoyl-[acp]. (3R)-3-Hydroxyoctanoyl-[acyl-carrier protein] <=> trans-Oct-2-enoyl-[acp] + H2O (R04537, EC 4.2.1.59). Catalysed by 3-hydroxyacyl-[acyl-carrier-protein] dehydratase: fabZ.
(12) trans-Oct-2-enoyl-[acp] => Octanoyl-[acp]. Octanoyl-[acp] + NAD+ <=> trans-Oct-2-enoyl-[acp] + NADH + H+ (R04958, EC 1.3.1.9). Catalysed by enoyl-[acyl-carrier protein] reductase II: fabK.
(13) Octanoyl-[acp] + Malonyl-[acyl-carrier protein] => 3-Oxodecanoyl-[acp]. Octanoyl-[acp] + Malonyl-[acyl-carrier protein] <=> 3-Oxodecanoyl-[acp] + CO2 + Acyl-carrier protein (R04960, EC 2.3.1.179). Catalysed by 3-oxoacyl-[acyl-carrier-protein] synthase II: fabF.
(14) 3-Oxodecanoyl-[acp] => (3R)-3-Hydroxydecanoyl-[acyl-carrier protein]. (3R)-3-Hydroxydecanoyl-[acyl-carrier protein] + NADP+ <=> 3-Oxodecanoyl-[acp] + NADPH (R04534, EC 1.1.1.100). Catalysed by 3-oxoacyl-[acyl-carrier protein] reductase: fabG, SP_0793.
(15) (3R)-3-Hydroxydecanoyl-[acyl-carrier protein] => trans-Dec-2-enoyl-[acp]. (3R)-3-Hydroxydecanoyl-[acyl-carrier protein] <=> trans-Dec-2-enoyl-[acp] + H2O (R04535, EC 4.2.1.59). Catalysed by 3-hydroxyacyl-[acyl-carrier-protein] dehydratase: fabZ.
(16) trans-Dec-2-enoyl-[acp] => Decanoyl-[acp]. Decanoyl-[acp] + NAD+ <=> trans-Dec-2-enoyl-[acp] + NADH + H+ (R04961, EC 1.3.1.9). Catalysed by enoyl-[acyl-carrier protein] reductase II: fabK.
(17) Decanoyl-[acp] + Malonyl-[acyl-carrier protein] => 3-Oxododecanoyl-[acp]. Decanoyl-[acp] + Malonyl-[acyl-carrier protein] <=> 3-Oxododecanoyl-[acp] + CO2 + Acyl-carrier protein (R04963, EC 2.3.1.179). Catalysed by 3-oxoacyl-[acyl-carrier-protein] synthase II: fabF.
(18) 3-Oxododecanoyl-[acp] => (3R)-3-Hydroxydodecanoyl-[acyl-carrier protein]. (3R)-3-Hydroxydodecanoyl-[acyl-carrier protein] + NADP+ <=> 3-Oxododecanoyl-[acp] + NADPH + H+ (R04964, EC 1.1.1.100). Catalysed by 3-oxoacyl-[acyl-carrier protein] reductase: fabG, SP_0793.
(19) (3R)-3-Hydroxydodecanoyl-[acyl-carrier protein] => trans-Dodec-2-enoyl-[acp]. (3R)-3-Hydroxydodecanoyl-[acyl-carrier protein] <=> trans-Dodec-2-enoyl-[acp] + H2O (R04965, EC 4.2.1.59). Catalysed by 3-hydroxyacyl-[acyl-carrier-protein] dehydratase: fabZ.
(20) trans-Dodec-2-enoyl-[acp] => Dodecanoyl-[acyl-carrier protein]. Dodecanoyl-[acyl-carrier protein] + NAD+ <=> trans-Dodec-2-enoyl-[acp] + NADH + H+ (R04724, EC 1.3.1.9). Catalysed by enoyl-[acyl-carrier protein] reductase II: fabK.
(21) Dodecanoyl-[acyl-carrier protein] + Malonyl-[acyl-carrier protein] => 3-Oxotetradecanoyl-[acp]. Dodecanoyl-[acyl-carrier protein] + Malonyl-[acyl-carrier protein] <=> 3-Oxotetradecanoyl-[acp] + CO2 + Acyl-carrier protein (R04726, EC 2.3.1.179). Catalysed by 3-oxoacyl-[acyl-carrier-protein] synthase II: fabF.
(22) 3-Oxotetradecanoyl-[acp] => (3R)-3-Hydroxytetradecanoyl-[acyl-carrier protein]. (3R)-3-Hydroxytetradecanoyl-[acyl-carrier protein] + NADP+ <=> 3-Oxotetradecanoyl-[acp] + NADPH + H+ (R04566, EC 1.1.1.100). Catalysed by 3-oxoacyl-[acyl-carrier protein] reductase: fabG, SP_0793.
(23) (3R)-3-Hydroxytetradecanoyl-[acyl-carrier protein] => trans-Tetradec-2-enoyl-[acp]. (3R)-3-Hydroxytetradecanoyl-[acyl-carrier protein] <=> trans-Tetradec-2-enoyl-[acp] + H2O (R04568, EC 4.2.1.59). Catalysed by 3-hydroxyacyl-[acyl-carrier-protein] dehydratase: fabZ.
(24) trans-Tetradec-2-enoyl-[acp] => Tetradecanoyl-[acp]. Tetradecanoyl-[acp] + NAD+ <=> trans-Tetradec-2-enoyl-[acp] + NADH + H+ (R04966, EC 1.3.1.9). Catalysed by enoyl-[acyl-carrier protein] reductase II: fabK.
(25) Tetradecanoyl-[acp] + Malonyl-[acyl-carrier protein] => 3-Oxohexadecanoyl-[acp]. Tetradecanoyl-[acp] + Malonyl-[acyl-carrier protein] <=> 3-Oxohexadecanoyl-[acp] + CO2 + Acyl-carrier protein (R04968, EC 2.3.1.179). Catalysed by 3-oxoacyl-[acyl-carrier-protein] synthase II: fabF.
(26) 3-Oxohexadecanoyl-[acp] => (3R)-3-Hydroxypalmitoyl-[acyl-carrier protein]. (3R)-3-Hydroxypalmitoyl-[acyl-carrier protein] + NADP+ <=> 3-Oxohexadecanoyl-[acp] + NADPH + H+ (R04543, EC 1.1.1.100). Catalysed by 3-oxoacyl-[acyl-carrier protein] reductase: fabG, SP_0793.
(27) (3R)-3-Hydroxypalmitoyl-[acyl-carrier protein] => trans-Hexadec-2-enoyl-[acp]. (3R)-3-Hydroxypalmitoyl-[acyl-carrier protein] <=> trans-Hexadec-2-enoyl-[acp] + H2O (R04544, EC 4.2.1.59). Catalysed by 3-hydroxyacyl-[acyl-carrier-protein] dehydratase: fabZ.
(28) trans-Hexadec-2-enoyl-[acp] => Hexadecanoyl-[acp]. Hexadecanoyl-[acp] + NAD+ <=> trans-Hexadec-2-enoyl-[acp] + NADH + H+ (R04969, EC 1.3.1.9). Catalysed by enoyl-[acyl-carrier protein] reductase II: fabK.

## Fatty acid biosynthesis, initiation (module M00082, complete in this genome)
(1) Acetyl-CoA => Malonyl-CoA. ATP + Acetyl-CoA + HCO3- <=> ADP + Orthophosphate + Malonyl-CoA (R00742, EC 6.4.1.2). Catalysed by acetyl-CoA carboxylase, biotin carboxylase subunit: accC (SP_0425); acetyl-CoA carboxylase carboxyl transferase subunit alpha: accA (SP_0427); acetyl-CoA carboxylase carboxyl transferase subunit beta: accD (SP_0426); acetyl-CoA carboxylase biotin carboxyl carrier protein: accB (SP_0423).
(2) Malonyl-CoA => Malonyl-[acyl-carrier protein]. Malonyl-CoA + Acyl-carrier protein <=> CoA + Malonyl-[acyl-carrier protein] (R01626, EC 2.3.1.39). Catalysed by [acyl-carrier-protein] S-malonyltransferase: fabD (SP_0420).
(3) From the substrate of step 1: Acetyl-CoA => Acetyl-[acyl-carrier protein]. Reaction R01624. No gene is listed for this step.
(4) Acetyl-[acyl-carrier protein] + Malonyl-[acyl-carrier protein] => Acetoacetyl-[acp]. Reaction R04355 (fabF), as in step 1 of module M00083.
Alternative to steps 3-4: Acetyl-CoA + Malonyl-[acyl-carrier protein] => Acetoacetyl-[acp]. Acetyl-CoA + Malonyl-[acyl-carrier protein] <=> Acetoacetyl-[acp] + CoA + CO2 (R10707, EC 2.3.1.180). Catalysed by 3-oxoacyl-[acyl-carrier-protein] synthase III: fabH (SP_0417).

## Further reactions
Hexadecanoyl-[acp] => 3-Oxostearoyl-[acp]. Hexadecanoyl-[acp] + Malonyl-[acyl-carrier protein] <=> 3-Oxostearoyl-[acp] + Acyl-carrier protein + CO2 (R07762, EC 2.3.1.179). Catalysed by 3-oxoacyl-[acyl-carrier-protein] synthase II: fabF.
3-Oxostearoyl-[acp] => (3R)-3-Hydroxyoctadecanoyl-[acyl-carrier protein]. 3-Oxostearoyl-[acp] + NADPH + H+ <=> (3R)-3-Hydroxyoctadecanoyl-[acyl-carrier protein] + NADP+ (R07763, EC 1.1.1.100). Catalysed by 3-oxoacyl-[acyl-carrier protein] reductase: fabG, SP_0793.
(3R)-3-Hydroxyoctadecanoyl-[acyl-carrier protein] => (2E)-Octadecenoyl-[acp]. (3R)-3-Hydroxyoctadecanoyl-[acyl-carrier protein] <=> (2E)-Octadecenoyl-[acp] + H2O (R07764, EC 2.3.1.-, 4.2.1.-). Catalysed by 3-hydroxyacyl-[acyl-carrier-protein] dehydratase: fabZ.
(2E)-Octadecenoyl-[acp] => Octadecanoyl-[acyl-carrier protein]. (2E)-Octadecenoyl-[acp] + NADH + H+ <=> Octadecanoyl-[acyl-carrier protein] + NAD+ (R07765, EC 1.3.1.9). Catalysed by enoyl-[acyl-carrier protein] reductase II: fabK.

## Modules complete in this genome
Fatty acid biosynthesis, initiation (M00082)
Fatty acid biosynthesis, elongation (M00083)
